One subsystem of AGORA2 Salmonella enterica subsp enterica serovar Enteritidis str 648902 6 8, a genome-scale metabolic model of Salmonella enterica subsp enterica serovar Enteritidis str 648902 6 8, version 2.01: 13 reactions and 14 genes.

1. adenylsuccinate lyase, EC 4.3.2.2
   N6-(1,2-Dicarboxyethyl)-AMP <=> AMP + Fumarate  (cytosol)
   Genes: (WP_000423759.1 or SEEE0268_RS30735) or (WP_000423759.1 or SEEE0268_RS30735)

2. adenylosuccinate lyase, EC 4.3.2.2
   (S)-2-[5-Amino-1-(5-phospho-D-ribosyl)imidazole-4-carboxamido]succinate <=> 5-Amino-1-(5-Phospho-D-ribosyl)imidazole-4-carboxamide + Fumarate  (cytosol)
   Genes: (WP_000423759.1 or SEEE0268_RS30735) or (SEEE0268_RS30735 or WP_000423759.1)

3. Phosphoribosylaminoimidazolecarboxamide Formyltransferase, EC 2.1.2.3
   10-Formyltetrahydrofolate + 5-Amino-1-(5-Phospho-D-ribosyl)imidazole-4-carboxamide <=> 5-Formamido-1-(5-phospho-D-ribosyl)imidazole-4-carboxamide + 5,6,7,8-Tetrahydrofolate  (cytosol)
   Genes: 984225.3.2117_12.peg

4. IMP Cyclohydrolase, EC 2.1.2.3, 3.5.4.10
   Water + IMP <=> 5-Formamido-1-(5-phospho-D-ribosyl)imidazole-4-carboxamide  (cytosol)
   Genes: 984225.3.2117_12.peg

5. Glutamine Phosphoribosyldiphosphate Amidotransferase, EC 2.4.2.14
   L-glutamine + Water + 5-Phospho-alpha-D-ribose 1-diphosphate => L-glutamate + Diphosphate + 5-Phospho-beta-D-ribosylamine  (cytosol)
   Genes: 984225.3.597.peg

6. phosphoribosylglycinamide synthetase, EC 6.3.4.13
   ATP + Glycine + 5-Phospho-beta-D-ribosylamine => ADP + N1-(5-Phospho-D-ribosyl)glycinamide + proton + hydrogenphosphate  (cytosol)
   Genes: 984225.3.2116.peg

7. phosphoribosylglycinamide formyltransferase, irreversible, EC 2.1.2.2
   10-Formyltetrahydrofolate + N1-(5-Phospho-D-ribosyl)glycinamide => N2-Formyl-N1-(5-phospho-D-ribosyl)glycinamide + proton + 5,6,7,8-Tetrahydrofolate  (cytosol)
   Genes: 984225.3.1019_4.peg or 984225.3.135_3.peg

8. Phosphoribosylformylglycinamidine Synthase, EC 6.3.5.3
   ATP + N2-Formyl-N1-(5-phospho-D-ribosyl)glycinamide + L-glutamine + Water => ADP + 2-(Formamido)-N1-(5-phospho-D-ribosyl)acetamidine + L-glutamate + proton + hydrogenphosphate  (cytosol)
   Genes: 984225.3.3030_5_6.peg or 984225.3.3030_5_6.peg

9. phosphoribosylaminoimidazole synthase, EC 6.3.3.1
   ATP + 2-(Formamido)-N1-(5-phospho-D-ribosyl)acetamidine => ADP + 5-amino-1-(5-phospho-D-ribosyl)imidazole + 2 proton + hydrogenphosphate  (cytosol)
   Genes: 984225.3.136_8.peg

10. Phosphoribosylaminoimidazole carboxylase, EC 4.1.1.21
   5-amino-1-(5-phospho-D-ribosyl)imidazole + ATP + Bicarbonate => 5-amino-1-(5-phospho-D-ribosyl)imidazole-4-carboxylate + ADP + proton + hydrogenphosphate  (cytosol)
   Genes: 984225.3.1638_15.peg

11. phosphoribosylaminoimidazolesuccinocarboxamide synthase, EC 6.3.2.6
   5-amino-1-(5-phospho-D-ribosyl)imidazole-4-carboxylate + L-aspartate + ATP => (S)-2-[5-Amino-1-(5-phospho-D-ribosyl)imidazole-4-carboxamido]succinate + ADP + proton + hydrogenphosphate  (cytosol)
   Genes: 984225.3.152_10.peg

12. GAR transformylase-T, EC 2.1.2.-
   ATP + Formate + N1-(5-Phospho-D-ribosyl)glycinamide => ADP + N2-Formyl-N1-(5-phospho-D-ribosyl)glycinamide + proton + hydrogenphosphate  (cytosol)
   Genes: SEEE0268_RS29320 or WP_000173418.1

13. Insosine Kinase, EC 2.7.1.73
   ATP + Inosine => ADP + proton + IMP  (cytosol)
   Genes: SEEE0268_RS32415

Subsystem: Purine synthesis